# Selenium Metabolism (SMP0462173)

Organism: Helicobacter pylori Shi470
Category: Metabolite Pathway / Metabolic
Propagated by homology from SMP0001908

## Summary
The selenium metabolism begins with the introduction of selenate and selenite to the cytosol through a sulphate permease system. Once in the cell, selenate can be reduced to selenite through nitrate reductases A and Z. Selenite then interacts with glutathione and 2 hydrogen ions resulting in the release of 2 water molecules, a hydroxide molecule, a glutathione disulfide and a selenodiglutathione. The latter compound then reacts with NADPH+H resulting in the release of a NADP, a glutathione and a glutathioselenol. Glutathiolselenol can then be oxidize resulting in a a glutathiolselenol ion which can then interact with a water molecule resulting in a release of glutathion and selenium Glutathiolselenol can also react with NADPH and hydrogen ion resulting in a release of glutathione, NADP, a hydroxide molecule and a hydrogen selenide. This compound can react in a reversible reaction by being oxidized resulting in a hydrogen selenide ion . This compound can then be phosphorylated by interacting with an ATP and releasing a AMP, a phosphate and a selenophosphate.